# 2-Oxocarboxylic acid metabolism - Segatella oris
KEGG pathway poc01210
Organism: Segatella oris (Prokaryotes > Bacteria > Bacteroidota > Segatella)
Projected from a reference pathway through KEGG orthologs, so not all of it need apply to this organism.
Class: Pathway map

2-Oxocarboxylic acids, also called 2-oxo acids and alpha-keto acids, are the most elementary set of metabolites that includes pyruvate (2-oxopropanoate), 2-oxobutanoate, oxaloacetate (2-oxosuccinate) and 2-oxoglutarate. This diagram illustrates the architecture of chain extension and modification reaction modules for 2-oxocarboxylic acids. The chain extension module RM001 is a tricarboxylic pathway where acetyl-CoA derived carbon is used to extend the chain length by one. The chain modification modules RM002 (including RM032) and RM033, together with a reductive amination step (RC00006 or RC00036), generate basic and branched-chain amino acids, respectively. The modification module RM030 is used in the biosynthesis of glucosinolates, a class of plant secondary metabolites, for conversion to oxime followed by addition of thio-glucose moiety. Furthermore, the chain extension from 2-oxoadipate to 2-oxosuberate is followed by coenzyme B biosynthesis in methonogenic archaea.

Valine/isoleucine biosynthesis, pyruvate => valine / 2-oxobutanoate => isoleucine (module M00019, complete in this genome)
1) Pyruvate => (S)-2-Acetolactate. (S)-2-Acetolactate + CO2 <=> 2 Pyruvate (R00226, EC 2.2.1.6). Catalysed by acetolactate synthase I/II/III large subunit: ilvB (NCTC13071_00847); acetolactate synthase I/III small subunit: ilvH (NCTC13071_00846).
2) (S)-2-Acetolactate <=> 3-Hydroxy-3-methyl-2-oxobutanoic acid (R05071, EC 1.1.1.86). Catalysed by ketol-acid reductoisomerase: ilvC (NCTC13071_00844).
3) 3-Hydroxy-3-methyl-2-oxobutanoic acid => (R)-2,3-Dihydroxy-3-methylbutanoate. (R)-2,3-Dihydroxy-3-methylbutanoate + NADP+ <=> 3-Hydroxy-3-methyl-2-oxobutanoic acid + NADPH + H+ (R04440, EC 1.1.1.86). Catalysed by ketol-acid reductoisomerase: ilvC.
* Alternative to steps 2-3: (S)-2-Acetolactate => (R)-2,3-Dihydroxy-3-methylbutanoate. (R)-2,3-Dihydroxy-3-methylbutanoate + NADP+ <=> (S)-2-Acetolactate + NADPH + H+ (R04439, EC 1.1.1.86). Catalysed by ketol-acid reductoisomerase: ilvC.
4) (R)-2,3-Dihydroxy-3-methylbutanoate => 3-Methyl-2-oxobutanoic acid. (R)-2,3-Dihydroxy-3-methylbutanoate <=> 3-Methyl-2-oxobutanoic acid + H2O (R04441, EC 4.2.1.9). Catalysed by dihydroxy-acid dehydratase: ilvD (NCTC13071_00848).
5) 3-Methyl-2-oxobutanoic acid <=> L-Valine. L-Valine + 2-Oxoglutarate <=> 3-Methyl-2-oxobutanoic acid + L-Glutamate (R01214, EC 2.6.1.42). Catalysed by branched-chain amino acid aminotransferase: ilvE (NCTC13071_02181).
6) New starting compound: 2-Oxobutanoate => (S)-2-Aceto-2-hydroxybutanoate. Pyruvate + 2-Oxobutanoate <=> (S)-2-Aceto-2-hydroxybutanoate + CO2 (R08648, EC 2.2.1.6). Catalysed by acetolactate synthase I/II/III large subunit: ilvB; acetolactate synthase I/III small subunit: ilvH.
7) (S)-2-Aceto-2-hydroxybutanoate <=> (R)-3-Hydroxy-3-methyl-2-oxopentanoate (R05069, EC 1.1.1.86). Catalysed by ketol-acid reductoisomerase: ilvC.
8) (R)-3-Hydroxy-3-methyl-2-oxopentanoate => (R)-2,3-Dihydroxy-3-methylpentanoate. (R)-2,3-Dihydroxy-3-methylpentanoate + NADP+ <=> (R)-3-Hydroxy-3-methyl-2-oxopentanoate + NADPH + H+ (R05068, EC 1.1.1.86). Catalysed by ketol-acid reductoisomerase: ilvC.
9) (R)-2,3-Dihydroxy-3-methylpentanoate => (S)-3-Methyl-2-oxopentanoic acid. (R)-2,3-Dihydroxy-3-methylpentanoate <=> (S)-3-Methyl-2-oxopentanoic acid + H2O (R05070, EC 4.2.1.9). Catalysed by dihydroxy-acid dehydratase: ilvD.
10) (S)-3-Methyl-2-oxopentanoic acid <=> L-Isoleucine. L-Isoleucine + 2-Oxoglutarate <=> (S)-3-Methyl-2-oxopentanoic acid + L-Glutamate (R02199, EC 2.6.1.42). Catalysed by branched-chain amino acid aminotransferase: ilvE.

Further reactions
* L-Aspartate => 4-Phospho-L-aspartate. ATP + L-Aspartate <=> ADP + 4-Phospho-L-aspartate (R00480, EC 2.7.2.4). Catalysed by aspartate kinase: lysC (NCTC13071_01584).
* 4-Phospho-L-aspartate => L-Aspartate 4-semialdehyde. L-Aspartate 4-semialdehyde + Orthophosphate + NADP+ <=> 4-Phospho-L-aspartate + NADPH + H+ (R02291, EC 1.2.1.11). Catalysed by aspartate-semialdehyde dehydrogenase: asd (NCTC13071_00932).
* Links 2-Oxoglutarate + L-Phenylalanine and L-Glutamate + Phenylpyruvate. L-Phenylalanine + 2-Oxoglutarate <=> Phenylpyruvate + L-Glutamate (R00694, EC 2.6.1.1). Catalysed by aspartate aminotransferase: aspC (NCTC13071_01799), NCTC13071_02327.
* Links 2-Oxoglutarate + L-Tyrosine and L-Glutamate + 3-(4-Hydroxyphenyl)pyruvate. L-Tyrosine + 2-Oxoglutarate <=> 3-(4-Hydroxyphenyl)pyruvate + L-Glutamate (R00734, EC 2.6.1.1). Catalysed by aspartate aminotransferase: aspC, NCTC13071_02327.
* 2-Oxoglutarate => Succinyl-CoA. 2 Reduced ferredoxin + Succinyl-CoA + CO2 + 2 H+ <=> 2 Oxidized ferredoxin + 2-Oxoglutarate + CoA (R01197, EC 1.2.7.11, 1.2.7.3). Catalysed by 2-oxoglutarate/2-oxoacid ferredoxin oxidoreductase subunit alpha: porA_1 (NCTC13071_00343), NCTC13071_02376; 2-oxoglutarate/2-oxoacid ferredoxin oxidoreductase subunit beta: NCTC13071_00344, NCTC13071_02377; 2-oxoglutarate ferredoxin oxidoreductase subunit delta: NCTC13071_00342; 2-oxoglutarate ferredoxin oxidoreductase subunit gamma: porC (NCTC13071_00345).
* Pyruvate => Acetyl-CoA. 2 Reduced ferredoxin + Acetyl-CoA + CO2 + 2 H+ <=> 2 Oxidized ferredoxin + Pyruvate + CoA (R01196, EC 1.2.7.1, 1.2.7.11). Catalysed by 2-oxoglutarate/2-oxoacid ferredoxin oxidoreductase subunit alpha: porA_1, NCTC13071_02376; 2-oxoglutarate/2-oxoacid ferredoxin oxidoreductase subunit beta: NCTC13071_00344, NCTC13071_02377; pyruvate-ferredoxin/flavodoxin oxidoreductase: porA_2 (NCTC13071_01562).
* Pyruvate => Acetyl-CoA. Pyruvate + CoA + Oxidized flavodoxin <=> Acetyl-CoA + CO2 + Reduced flavodoxin (R10866, EC 1.2.8.1). Catalysed by pyruvate-ferredoxin/flavodoxin oxidoreductase: porA_2.
* 2-Oxobutanoate <=> (S)-2-Aminobutanoate. (S)-2-Aminobutanoate + 2-Oxoglutarate <=> 2-Oxobutanoate + L-Glutamate (R10991, EC 2.6.1.42). Catalysed by branched-chain amino acid aminotransferase: ilvE.
* Oxaloacetate <=> L-Aspartate. L-Aspartate + 2-Oxoglutarate <=> Oxaloacetate + L-Glutamate (R00355, EC 2.6.1.1). Catalysed by aspartate aminotransferase: aspC, NCTC13071_02327.
* 4-Methyl-2-oxopentanoate <=> L-Leucine. L-Leucine + 2-Oxoglutarate <=> 4-Methyl-2-oxopentanoate + L-Glutamate (R01090, EC 2.6.1.42). Catalysed by branched-chain amino acid aminotransferase: ilvE.
* Links 2-Oxo-5-methylthiopentanoic acid and Homomethionine. 2-Oxo-5-methylthiopentanoic acid + L-Amino acid <=> Homomethionine + 2-Oxo acid (R08622, EC 2.6.1.-). Catalysed by branched-chain amino acid aminotransferase: ilvE.
* Links 2-Oxo-6-methylthiohexanoic acid and Dihomomethionine. 2-Oxo-6-methylthiohexanoic acid + L-Amino acid <=> Dihomomethionine + 2-Oxo acid (R08626, EC 2.6.1.-). Catalysed by branched-chain amino acid aminotransferase: ilvE.

Modules complete in this genome
* Valine/isoleucine biosynthesis, pyruvate => valine / 2-oxobutanoate => isoleucine (M00019)
* Pyruvate oxidation, pyruvate => acetyl-CoA (M00307)

Related pathways
* Citrate cycle (TCA cycle); Arginine biosynthesis; Alanine, aspartate and glutamate metabolism; Glycine, serine and threonine metabolism; Cysteine and methionine metabolism; Valine, leucine and isoleucine biosynthesis; Lysine biosynthesis; Pyruvate metabolism; Propanoate metabolism; Methane metabolism
